One subsystem of Alcanivorax-pacificus (paromita98/RECONSTRUCTION-OF-GENOME-SCALE-METABOLIC-MODEL), a genome-scale metabolic model of Isoalcanivorax pacificus: 7 reactions and 1 gene.

1. Acetamide amidohydrolase, EC 3.5.1.4
   H2O + Acetamide -> NH3 + Acetate  (cytosol)
   Genes: NZ_CP004387_1_768322_766931
   KEGG R00321; MetaNetX MNXR95815

2. 2-phenylacetamide amidohydrolase, EC 3.5.1.4
   H2O + H+ + 2-Phenylacetamide -> NH3 + PACT  (cytosol)
   Genes: NZ_CP004387_1_768322_766931
   KEGG R02540; MetaNetX MNXR95813

3. Indole-3-acetamide amidohydrolase, EC 3.5.1.4
   H2O + Indole-3-acetamide -> NH3 + Indoleacetate  (cytosol)
   Genes: NZ_CP004387_1_768322_766931
   KEGG R03096; MetaNetX MNXR95814

4. 4-Guanidinobutanamide amidohydrolase, EC 3.5.1.4
   H2O + 4-Guanidinobutanamide -> NH3 + 4-Guanidinobutanoate  (cytosol)
   Genes: NZ_CP004387_1_768322_766931
   KEGG R03180; MetaNetX MNXR95812

5. AMID5, EC 3.5.1.4
   H2O + Acrylamide -> NH3 + Acrylate  (cytosol)
   Genes: NZ_CP004387_1_768322_766931
   KEGG R05551; MetaNetX MNXR95816

6. Acylamide aminohydrolase, EC 3.5.1.4
   H2O + Benzamide -> NH3 + Benzoate  (cytosol)
   Genes: NZ_CP004387_1_768322_766931
   KEGG R05590; MetaNetX MNXR109702

7. Monocarboxylic acid amide amidohydrolase, EC 3.5.1.4
   H2O + Monocarboxylic acid amide -> NH3 + Carboxylic acid  (cytosol)
   Genes: NZ_CP004387_1_768322_766931
   KEGG R03909; MetaNetX MNXR108518

Subsystem: indole-3-acetate biosynthesis IV (bacteria)